Nicotinate and nicotinamide metabolism in an organism or community that the file does not name
Subsystem of TBhypo3838_SEED_model (joshamilton/Hamilton_acI_2017), a genome-scale metabolic model of an organism or community that the file does not name. It holds 5 reactions and 4 genes.
The model file names no subsystems; reactions are grouped by the subsystem or pathway that their identifiers have in BiGG, VMH, KEGG or MetaCyc, so a group may be only a fragment of its pathway.

1. L-aspartate oxidase (rxn00338_c0), EC 1.4.3.16
   L-Aspartate + O2 => H+ + Iminoaspartate + H2O2  (cytosol_0)
   Genes: TBhypo3838_CDS_660

2. Nicotinate D-ribonucleoside:orthophosphate ribosyltransferase (rxn01647_c0), EC 2.4.2.1
   Nicotinate D-ribonucleoside + Phosphate <=> Ribose 1-phosphate + Niacin  (cytosol_0)
   Genes: TBhypo3838_CDS_722

3. N-Ribosylnicotinamide:orthophosphate ribosyltransferase (rxn01646_c0), EC 2.4.2.1
   Phosphate + N-Ribosylnicotinamide <=> Ribose 1-phosphate + Nicotinamide  (cytosol_0)
   Genes: TBhypo3838_CDS_722

4. Nicotinate-nucleotide:pyrophosphate phosphoribosyltransferase (rxn02402_c0), EC 2.4.2.19
   Quinolinate + 2 H+ + PRPP => CO2 + Nicotinate ribonucleotide + PPi  (cytosol_0)
   Genes: TBhypo3838_CDS_661

5. ATP:NAD+ 2'-phosphotransferase (rxn00077_c0), EC 2.7.1.23
   ATP + NAD <=> NADP + ADP  (cytosol_0)
   Genes: TBhypo3838_CDS_761